Escherichia_7 (cgj-tang/MAMBO_MCMC_run): Anthocyanin biosynthesis
Organism: Escherichia coli B088
6 reactions and 2 genes.
The model file names no subsystems; reactions are grouped by the subsystem or pathway that their identifiers have in BiGG, VMH, KEGG or MetaCyc, so a group may be only a fragment of its pathway.

- 4-Coumaroyl-CoA + Pelargonin <=> CoA + Pelargonidin 3-O-beta-D-glucoside 5-O-(6-coumaroyl-beta-D-glucoside) in the cytosol_0. hydroxycinnamoyl CoA anthocyanidin 3 5 diglucoside 5 O glucoside 6 O hydroxycinnamoyltransferase (EC 2.3.1.153), encoded by (fig|550672.3.peg.3810) or (fig|550672.3.peg.3811).
- Caffeoyl-CoA + Cyanin <=> CoA + Cyanidin 3-glucoside 5-caffeoylglucoside in the cytosol_0. hydroxycinnamoyl CoA anthocyanidin 3 5 diglucoside 5 O glucoside 6 O hydroxycinnamoyltransferase (EC 2.3.1.153), encoded by (fig|550672.3.peg.3811) or (fig|550672.3.peg.3810).
- Caffeoyl-CoA + Delphin <=> CoA + Delphinidin 3-glucoside 5-caffoyl-glucoside in the cytosol_0. hydroxycinnamoyl CoA anthocyanidin 3 5 diglucoside 5 O glucoside 6 O hydroxycinnamoyltransferase (EC 2.3.1.153), encoded by (fig|550672.3.peg.3810) or (fig|550672.3.peg.3811).
- 4-Coumaroyl-CoA + Delphin <=> CoA + Delphinidin 3-O-beta-D-glucoside 5-O-(6-coumaroyl-beta-D-glucoside) in the cytosol_0. hydroxycinnamoyl CoA anthocyanidin 3 5 diglucoside 5 O glucoside 6 O hydroxycinnamoyltransferase (EC 2.3.1.153), encoded by (fig|550672.3.peg.3810) or (fig|550672.3.peg.3811).
- Caffeoyl-CoA + Pelargonin <=> CoA + Pelargonidin 3-glucoside 5-caffeoylglucoside in the cytosol_0. hydroxycinnamoyl CoA anthocyanidin 3 5 diglucoside 5 O glucoside 6 O hydroxycinnamoyltransferase (EC 2.3.1.153), encoded by (fig|550672.3.peg.3810) or (fig|550672.3.peg.3811).
- 4-Coumaroyl-CoA + Cyanin <=> CoA + Cyanidin 3-O-beta-D-glucoside 5-O-(6-coumaroyl-beta-D-glucoside) in the cytosol_0. hydroxycinnamoyl CoA anthocyanidin 3 5 diglucoside 5 O glucoside 6 O hydroxycinnamoyltransferase (EC 2.3.1.153), encoded by (fig|550672.3.peg.3811) or (fig|550672.3.peg.3810).